Metabolic pathways - Azospirillum sp. TSA2s (part 3 of 5)
KEGG pathway azp01100
Organism: Azospirillum sp. TSA2s (Prokaryotes > Bacteria > Alphaproteobacteria > Azospirillum)
The steps and any description are KEGG's general ones. This genome's genes are matched to them by orthology.
Only part of this genome's gene assignments is listed here.

[Urea cycle (module M00029, partly present)]
(3) L-Citrulline + L-Aspartate <=> N-(L-Arginino)succinate. Reaction R01954.
(4) N-(L-Arginino)succinate <=> L-Arginine + Fumarate. N-(L-Arginino)succinate <=> Fumarate + L-Arginine (R01086, EC 4.3.2.1). Catalysed by argininosuccinate lyase: argH (E6C67_01430), argH (E6C67_10850).
(5) L-Arginine <=> L-Ornithine + Urea. L-Arginine + H2O <=> L-Ornithine + Urea (R00551, EC 3.5.3.1). Catalysed by arginase: rocF (E6C67_05830).

[Guanine ribonucleotide biosynthesis, IMP => GDP,GTP (module M00050, partly present)]
(1) IMP <=> Xanthosine 5'-phosphate. IMP + NAD+ + H2O <=> Xanthosine 5'-phosphate + NADH + H+ (R01130, EC 1.1.1.205). Catalysed by IMP dehydrogenase: guaB (E6C67_23660).
(2) Xanthosine 5'-phosphate <=> GMP. ATP + Xanthosine 5'-phosphate + Ammonia <=> AMP + Diphosphate + GMP (R01230, EC 6.3.5.2). Catalysed by GMP synthase (glutamine-hydrolysing): guaA (E6C67_21980). Alternatively: ATP + Xanthosine 5'-phosphate + L-Glutamine + H2O <=> AMP + Diphosphate + GMP + L-Glutamate (R01231, EC 6.3.5.2). Catalysed by GMP synthase (glutamine-hydrolysing): guaA.
(3) GMP <=> GDP. Reaction R00332.
(4) GDP <=> GTP. Reaction R00330.

[Tyrosine degradation, tyrosine => homogentisate (module M00044, partly present)]
(1) L-Tyrosine <=> 3-(4-Hydroxyphenyl)pyruvate. L-Tyrosine + 2-Oxoglutarate <=> 3-(4-Hydroxyphenyl)pyruvate + L-Glutamate (R00734, EC 2.6.1.1, 2.6.1.57). Catalysed by aspartate aminotransferase: E6C67_26880; aromatic-amino-acid transaminase: E6C67_17330.
(2) 3-(4-Hydroxyphenyl)pyruvate <=> Homogentisate. Reaction R02521.
(3) Homogentisate <=> 4-Maleylacetoacetate. Homogentisate + Oxygen <=> 4-Maleylacetoacetate (R02519, EC 1.13.11.5). Catalysed by homogentisate 1,2-dioxygenase: E6C67_25575.
(4) 4-Maleylacetoacetate <=> 4-Fumarylacetoacetate (R03181, EC 5.2.1.2). Catalysed by maleylacetoacetate isomerase: maiA (E6C67_13565), maiA (E6C67_25510).
(5) 4-Fumarylacetoacetate <=> Acetoacetate + Fumarate. Reaction R01364.

[Propanoyl-CoA metabolism, propanoyl-CoA => succinyl-CoA (module M00741, partly present)]
(1) Propanoyl-CoA <=> (S)-Methylmalonyl-CoA. ATP + Propanoyl-CoA + HCO3- <=> ADP + Orthophosphate + (S)-Methylmalonyl-CoA (R01859, EC 6.4.1.3). Catalysed by propionyl-CoA carboxylase beta subunit: E6C67_14580.
(2) (S)-Methylmalonyl-CoA <=> (R)-Methylmalonyl-CoA. (R)-Methylmalonyl-CoA <=> (S)-Methylmalonyl-CoA (R02765, EC 5.1.99.1). Catalysed by methylmalonyl-CoA/ethylmalonyl-CoA epimerase: mce (E6C67_23860).
(3) (R)-Methylmalonyl-CoA <=> Succinyl-CoA (R00833, EC 5.4.99.2). Catalysed by methylmalonyl-CoA mutase: scpA (E6C67_14570).

[Guanine ribonucleotide degradation, GMP => Urate (module M00959, partly present)]
(1) GMP <=> Guanosine. GMP + H2O <=> Guanosine + Orthophosphate (R01227, EC 3.1.3.5). Catalysed by 5'/3'-nucleotidase: surE.
(2) Guanosine <=> Guanine. Guanosine + Orthophosphate <=> Guanine + alpha-D-Ribose 1-phosphate (R02147, EC 2.4.2.1). Catalysed by purine-nucleoside/S-methyl-5'-thioadenosine phosphorylase / adenosine deaminase: pgeF.
(3) Guanine <=> Xanthine. Guanine + H2O <=> Xanthine + Ammonia (R01676, EC 3.5.4.3). Catalysed by guanine deaminase: guaD (E6C67_02100).
(4) Xanthine <=> Urate. Reaction R02103 or R02107.

[Thiamine biosynthesis, archaea, AIR (+ NAD+) => TMP/TPP (module M00896, partly present)]
(1) Glycine + NAD+ <=> ADP-5-ethyl-4-methylthiazole-2-carboxylate. Reaction R12026.
(2) ADP-5-ethyl-4-methylthiazole-2-carboxylate <=> 2-(2-Carboxy-4-methylthiazol-5-yl)ethyl phosphate. Reaction R10711.
(3) New starting compound: Aminoimidazole ribotide <=> 4-Amino-2-methyl-5-(phosphooxymethyl)pyrimidine. Aminoimidazole ribotide + S-Adenosyl-L-methionine <=> 4-Amino-2-methyl-5-(phosphooxymethyl)pyrimidine + 5'-Deoxyadenosine + L-Methionine + Formate + CO (R03472, EC 4.1.99.17). Catalysed by phosphomethylpyrimidine synthase: thiC (E6C67_30240).
(4) 4-Amino-2-methyl-5-(phosphooxymethyl)pyrimidine <=> 4-Amino-5-hydroxymethyl-2-methylpyrimidine diphosphate. ATP + 4-Amino-2-methyl-5-(phosphooxymethyl)pyrimidine <=> ADP + 4-Amino-5-hydroxymethyl-2-methylpyrimidine diphosphate (R04509, EC 2.7.4.7). Catalysed by hydroxymethylpyrimidine/phosphomethylpyrimidine kinase: thiD (E6C67_07975).
(5) 4-Amino-5-hydroxymethyl-2-methylpyrimidine diphosphate + 2-(2-Carboxy-4-methylthiazol-5-yl)ethyl phosphate <=> Thiamin monophosphate. Reaction R10712.
(6) Thiamin monophosphate <=> Thiamin diphosphate. ATP + Thiamin monophosphate <=> ADP + Thiamin diphosphate (R00617, EC 2.7.4.16). Catalysed by thiamine-monophosphate kinase: thiL (E6C67_32265).

[Serine biosynthesis, glycerate-3P => serine (module M00020, partly present)]
(1) 3-Phospho-D-glycerate <=> 3-Phosphonooxypyruvate. 3-Phospho-D-glycerate + NAD+ <=> 3-Phosphonooxypyruvate + NADH + H+ (R01513, EC 1.1.1.95). Catalysed by D-3-phosphoglycerate dehydrogenase / 2-oxoglutarate reductase: serA (E6C67_32415).
(2) 3-Phosphonooxypyruvate <=> O-Phospho-L-serine. Reaction R04173.
(3) O-Phospho-L-serine <=> L-Serine. O-Phospho-L-serine + H2O <=> L-Serine + Orthophosphate (R00582, EC 3.1.3.3). Catalysed by phosphoserine phosphatase: serB (E6C67_24130).

[UDP-Glc biosynthesis, Glc => UDP-Glc (module M00549, partly present)]
(1) alpha-D-Glucose <=> alpha-D-Glucose 6-phosphate. ATP + alpha-D-Glucose <=> ADP + alpha-D-Glucose 6-phosphate (R01786, EC 2.7.1.2). Catalysed by glucokinase: E6C67_26235.
(2) alpha-D-Glucose 6-phosphate <=> D-Glucose 1-phosphate. Reaction R00959.
(3) D-Glucose 1-phosphate <=> UDP-glucose. UTP + D-Glucose 1-phosphate <=> Diphosphate + UDP-glucose (R00289, EC 2.7.7.9). Catalysed by UTP--glucose-1-phosphate uridylyltransferase: galU (E6C67_00130).

[Further reactions]
- Acetyl-CoA <=> Malonyl-CoA. ATP + Acetyl-CoA + HCO3- <=> ADP + Orthophosphate + Malonyl-CoA (R00742, EC 6.4.1.2). Catalysed by acetyl-CoA carboxylase, biotin carboxylase subunit: accC (E6C67_32595).
- 2-Hydroxy-2,4-pentadienoate <=> 4-Hydroxy-2-oxopentanoate. 2-Hydroxy-2,4-pentadienoate + H2O <=> 4-Hydroxy-2-oxopentanoate (R02601, EC 4.2.1.80). Catalysed by 2-keto-4-pentenoate hydratase: E6C67_08895.
- Acetaldehyde <=> Acetyl-CoA. Acetaldehyde + CoA + NAD+ <=> Acetyl-CoA + NADH + H+ (R00228, EC 1.2.1.10). Catalysed by acetaldehyde dehydrogenase / alcohol dehydrogenase: adhE (E6C67_07640).
- 3-Oxo-OPC8-CoA <=> OPC6-CoA. OPC6-CoA + Acetyl-CoA <=> CoA + 3-Oxo-OPC8-CoA (R07891, EC 2.3.1.16). Catalysed by acetyl-CoA acyltransferase: E6C67_18340.
- 3-Oxo-OPC6-CoA <=> OPC4-CoA. OPC4-CoA + Acetyl-CoA <=> CoA + 3-Oxo-OPC6-CoA (R07895, EC 2.3.1.16). Catalysed by acetyl-CoA acyltransferase: E6C67_18340.
- 3-Oxo-OPC4-CoA <=> (+)-7-Isojasmonic acid CoA. (+)-7-Isojasmonic acid CoA + Acetyl-CoA <=> CoA + 3-Oxo-OPC4-CoA (R07899, EC 2.3.1.16). Catalysed by acetyl-CoA acyltransferase: E6C67_18340.
- Phosphoenolpyruvate <=> Oxaloacetate. Orthophosphate + Oxaloacetate <=> H2O + Phosphoenolpyruvate + CO2 (R00345, EC 4.1.1.31). Catalysed by phosphoenolpyruvate carboxylase: E6C67_09215.
- 2-Oxoglutarate + Acetyl-CoA <=> (R)-2-Hydroxybutane-1,2,4-tricarboxylate. Acetyl-CoA + H2O + 2-Oxoglutarate <=> (R)-2-Hydroxybutane-1,2,4-tricarboxylate + CoA (R00271, EC 2.3.3.14). Catalysed by homocitrate synthase NifV: nifV (E6C67_30845).
- (2S)-Ethylmalonyl-CoA <=> (2R)-Ethylmalonyl-CoA (R09979, EC 5.1.99.1). Catalysed by methylmalonyl-CoA/ethylmalonyl-CoA epimerase: mce.
- 2-Oxoglutarate <=> L-Glutamate. L-Glutamate + NADP+ + H2O <=> 2-Oxoglutarate + Ammonia + NADPH + H+ (R00248, EC 1.4.1.13). Catalysed by glutamate synthase (NADPH) large chain: gltB (E6C67_28195); glutamate synthase (NADPH) small chain: E6C67_28200.
- CO2 + D-Ribulose 1,5-bisphosphate <=> 3-Phospho-D-glycerate. D-Ribulose 1,5-bisphosphate + CO2 + H2O <=> 2 3-Phospho-D-glycerate (R00024, EC 4.1.1.39). Catalysed by ribulose-bisphosphate carboxylase small chain: E6C67_07350.
- 3-Phospho-D-glyceroyl phosphate <=> D-Glyceraldehyde 3-phosphate. D-Glyceraldehyde 3-phosphate + Orthophosphate + NAD+ <=> 3-Phospho-D-glyceroyl phosphate + NADH + H+ (R01061, EC 1.2.1.12). Catalysed by glyceraldehyde 3-phosphate dehydrogenase (phosphorylating): gap (E6C67_06825), gap (E6C67_32030).
- D-Fructose 1,6-bisphosphate <=> D-Fructose 6-phosphate. D-Fructose 1,6-bisphosphate + H2O <=> D-Fructose 6-phosphate + Orthophosphate (R00762, EC 3.1.3.11). Catalysed by fructose-1,6-bisphosphatase II / sedoheptulose-1,7-bisphosphatase: glpX (E6C67_32725).
- Sedoheptulose 1,7-bisphosphate <=> Sedoheptulose 7-phosphate. Sedoheptulose 1,7-bisphosphate + H2O <=> Sedoheptulose 7-phosphate + Orthophosphate (R01845, EC 3.1.3.11, 3.1.3.37). Catalysed by fructose-1,6-bisphosphatase II / sedoheptulose-1,7-bisphosphatase: glpX.
- 6-(Hydroxymethyl)-7,8-dihydropterin <=> 6-Hydroxymethyl-7,8-dihydropterin diphosphate. ATP + 6-(Hydroxymethyl)-7,8-dihydropterin <=> AMP + 6-Hydroxymethyl-7,8-dihydropterin diphosphate (R03503, EC 2.7.6.3). Catalysed by 2-amino-4-hydroxy-6-hydroxymethyldihydropteridine diphosphokinase: folK (E6C67_20415).
- 6-(Hydroxymethyl)-7,8-dihydropterin <=> Dihydropteroate. 6-(Hydroxymethyl)-7,8-dihydropterin + 4-Aminobenzoate <=> Dihydropteroate + H2O (R03066, EC 2.5.1.15). Catalysed by dihydropteroate synthase: folP (E6C67_07965).
- 6-Hydroxymethyl-7,8-dihydropterin diphosphate <=> Dihydropteroate. 6-Hydroxymethyl-7,8-dihydropterin diphosphate + 4-Aminobenzoate <=> Diphosphate + Dihydropteroate (R03067, EC 2.5.1.15). Catalysed by dihydropteroate synthase: folP.
- 5'-Methylthioadenosine <=> S-Methyl-5-thio-D-ribose 1-phosphate. 5'-Methylthioadenosine + Orthophosphate <=> Adenine + S-Methyl-5-thio-D-ribose 1-phosphate (R01402, EC 2.4.2.28). Catalysed by 5'-methylthioadenosine phosphorylase: E6C67_04145; purine-nucleoside/S-methyl-5'-thioadenosine phosphorylase / adenosine deaminase: pgeF.
- S-Methyl-5-thio-D-ribose 1-phosphate <=> S-Methyl-5-thio-D-ribulose 1-phosphate (R04420, EC 5.3.1.23). Catalysed by methylthioribose-1-phosphate isomerase: mtnA (E6C67_04140).
- 4-Methylthio-2-oxobutanoic acid <=> L-Methionine. 4-Methylthio-2-oxobutanoic acid + L-Glutamate <=> L-Methionine + 2-Oxoglutarate (R07396, EC 2.6.1.57). Catalysed by aromatic-amino-acid transaminase: E6C67_17330.
- Uroporphyrinogen III <=> Precorrin 2. 2 S-Adenosyl-L-methionine + Uroporphyrinogen III <=> 2 S-Adenosyl-L-homocysteine + Precorrin 2 (R03194, EC 2.1.1.107). Catalysed by uroporphyrin-III C-methyltransferase: cobA (E6C67_01800), cobA (E6C67_09845).
- Cobalt-factor III <=> Cobalt-precorrin 4. S-Adenosyl-L-methionine + Cobalt-factor III + Reduced acceptor <=> S-Adenosyl-L-homocysteine + Cobalt-precorrin 4 + Acceptor (R11580, EC 2.1.1.272). Catalysed by precorrin-3B C17-methyltransferase / cobalt-factor III methyltransferase: cobJ (E6C67_01770).
- Cobalt-precorrin 4 <=> Cobalt-precorrin 5A. Cobalt-precorrin 4 + S-Adenosyl-L-methionine <=> Cobalt-precorrin 5A + S-Adenosyl-L-homocysteine (R05810, EC 2.1.1.271). Catalysed by precorrin-4/cobalt-precorrin-4 C11-methyltransferase: cobM (E6C67_01790).
- Cobalt-dihydro-precorrin 6 <=> Cobalt-precorrin 7. Cobalt-dihydro-precorrin 6 + S-Adenosyl-L-methionine <=> Cobalt-precorrin 7 + S-Adenosyl-L-homocysteine + CO2 (R07774, EC 2.1.1.196). Catalysed by precorrin-6B C5,15-methyltransferase / cobalt-precorrin-6B C5,C15-methyltransferase: cbiE (E6C67_01780).
- Cobalt-precorrin 7 <=> Cobalt-precorrin 8. Cobalt-precorrin 7 + S-Adenosyl-L-methionine <=> Cobalt-precorrin 8 + S-Adenosyl-L-homocysteine (R07775, EC 2.1.1.289). Catalysed by precorrin-6B C5,15-methyltransferase / cobalt-precorrin-6B C5,C15-methyltransferase: cbiE.
- 15-cis-Phytoene <=> all-trans-Phytofluene. 15-cis-Phytoene + Acceptor <=> all-trans-Phytofluene + Reduced acceptor (R09692, EC 1.3.99.28, 1.3.99.29, 1.3.99.31). Catalysed by phytoene desaturase: crtI (E6C67_16895).
- all-trans-Phytofluene <=> all-trans-zeta-Carotene. all-trans-Phytofluene + Acceptor <=> all-trans-zeta-Carotene + Reduced acceptor (R04787, EC 1.3.99.28, 1.3.99.29, 1.3.99.31). Catalysed by phytoene desaturase: crtI.
- all-trans-zeta-Carotene <=> all-trans-Neurosporene. all-trans-zeta-Carotene + Reduced acceptor + Oxygen <=> all-trans-Neurosporene + 2 H2O + Acceptor (R04798, EC 1.3.99.26, 1.3.99.28, 1.3.99.31). Catalysed by phytoene desaturase: crtI.
- all-trans-Neurosporene <=> Lycopene. all-trans-Neurosporene + Reduced acceptor + Oxygen <=> Lycopene + Acceptor + 2 H2O (R04800, EC 1.3.99.26, 1.3.99.31). Catalysed by phytoene desaturase: crtI.
- 3-Phospho-D-glycerate <=> 2-Phospho-D-glycerate. 2-Phospho-D-glycerate <=> 3-Phospho-D-glycerate (R01518, EC 5.4.2.11). Catalysed by 2,3-bisphosphoglycerate-dependent phosphoglycerate mutase: gpmA (E6C67_19660); 2,3-bisphosphoglycerate-dependent phosphoglycerate mutase: E6C67_13525.
- Phosphoenolpyruvate <=> Pyruvate. ATP + Pyruvate <=> ADP + Phosphoenolpyruvate (R00200, EC 2.7.1.40). Catalysed by pyruvate kinase: pyk (E6C67_00375), pyk (E6C67_19120), pyk (E6C67_21065).
- 5-Aminopentanoate <=> 5-Oxopentanoate. 5-Aminopentanoate + 2-Oxoglutarate <=> 5-Oxopentanoate + L-Glutamate (R02274, EC 2.6.1.48). Catalysed by 4-aminobutyrate aminotransferase / (S)-3-amino-2-methylpropionate transaminase / 5-aminovalerate transaminase: gabT (E6C67_15140).
- Isochorismate <=> 2-Succinyl-5-enolpyruvyl-6-hydroxy-3-cyclohexene-1-carboxylate. Isochorismate + 2-Oxoglutarate <=> 2-Succinyl-5-enolpyruvyl-6-hydroxy-3-cyclohexene-1-carboxylate + CO2 (R08165, EC 2.2.1.9). Catalysed by 2-succinyl-5-enolpyruvyl-6-hydroxy-3-cyclohexene-1-carboxylate synthase: menD (E6C67_05000).
- Precorrin 3A <=> Precorrin 3B. Precorrin 3A + Oxygen + NADH + H+ <=> Precorrin 3B + NAD+ + H2O (R05217, EC 1.14.13.83). Catalysed by precorrin-3B synthase: cobG (E6C67_01755).
- Precorrin 3B <=> Precorrin 4. S-Adenosyl-L-methionine + Precorrin 3B <=> S-Adenosyl-L-homocysteine + Precorrin 4 (R05180, EC 2.1.1.131). Catalysed by precorrin-3B C17-methyltransferase / cobalt-factor III methyltransferase: cobJ.
- Precorrin 4 <=> Precorrin 5. S-Adenosyl-L-methionine + Precorrin 4 <=> S-Adenosyl-L-homocysteine + Precorrin 5 (R05181, EC 2.1.1.133). Catalysed by precorrin-4/cobalt-precorrin-4 C11-methyltransferase: cobM.
- Precorrin 6Y <=> Precorrin 8X. 2 S-Adenosyl-L-methionine + Precorrin 6Y <=> 2 S-Adenosyl-L-homocysteine + Precorrin 8X + CO2 (R05149, EC 2.1.1.132). Catalysed by precorrin-6B C5,15-methyltransferase / cobalt-precorrin-6B C5,C15-methyltransferase: cbiE.
- Hydrogenobyrinate a,c diamide <=> Cob(II)yrinate a,c diamide. Hydrogenobyrinate a,c diamide + Cobalt ion + ATP + H2O <=> Cob(II)yrinate a,c diamide + Orthophosphate + ADP + H+ (R05227, EC 6.6.1.2). Catalysed by cobaltochelatase CobN: cobN (E6C67_01750); cobaltochelatase CobT: cobT (E6C67_28050).
- L-Serine <=> Hydroxypyruvate. L-Serine + Glyoxylate <=> Hydroxypyruvate + Glycine (R00588, EC 2.6.1.45). Catalysed by alanine-glyoxylate transaminase / serine-glyoxylate transaminase / serine-pyruvate transaminase: E6C67_10255.
- UDP-N-acetyl-alpha-D-glucosamine <=> UDP-3-O-(3-hydroxytetradecanoyl)-N-acetylglucosamine. (3R)-3-Hydroxytetradecanoyl-[acyl-carrier protein] + UDP-N-acetyl-alpha-D-glucosamine <=> Acyl-carrier protein + UDP-3-O-(3-hydroxytetradecanoyl)-N-acetylglucosamine (R04567, EC 2.3.1.129). Catalysed by UDP-N-acetylglucosamine acyltransferase: lpxA (E6C67_33250).
- UDP-3-O-(3-hydroxytetradecanoyl)-D-glucosamine <=> UDP-2,3-bis(3-hydroxytetradecanoyl)glucosamine. UDP-3-O-(3-hydroxytetradecanoyl)-D-glucosamine + (3R)-3-Hydroxytetradecanoyl-[acyl-carrier protein] <=> UDP-2,3-bis(3-hydroxytetradecanoyl)glucosamine + Acyl-carrier protein (R04550, EC 2.3.1.191). Catalysed by UDP-3-O-[3-hydroxymyristoyl] glucosamine N-acyltransferase: lpxD (E6C67_25350).
- UDP-2,3-bis(3-hydroxytetradecanoyl)glucosamine + Lipid X <=> Lipid A disaccharide. UDP-2,3-bis(3-hydroxytetradecanoyl)glucosamine + Lipid X <=> UDP + Lipid A disaccharide (R04606, EC 2.4.1.182). Catalysed by lipid-A-disaccharide synthase: lpxB (E6C67_33260).
- KDO2-lipid IVA <=> Lauroyl-KDO2-lipid IV(A). Dodecanoyl-[acyl-carrier protein] + KDO2-lipid IVA <=> Lauroyl-KDO2-lipid IV(A) + Acyl-carrier protein (R05146, EC 2.3.1.241). Catalysed by Kdo2-lipid IVA lauroyltransferase/acyltransferase: E6C67_30785.
- beta-D-Glucose 6-phosphate <=> D-Glucono-1,5-lactone 6-phosphate. beta-D-Glucose 6-phosphate + NAD+ <=> D-Glucono-1,5-lactone 6-phosphate + NADH + H+ (R10907, EC 1.1.1.363). Catalysed by glucose-6-phosphate 1-dehydrogenase: zwf.
- D-Ribulose 1,5-bisphosphate <=> 2-Phosphoglycolate + 3-Phospho-D-glycerate. D-Ribulose 1,5-bisphosphate + Oxygen <=> 3-Phospho-D-glycerate + 2-Phosphoglycolate (R03140, EC 4.1.1.39). Catalysed by ribulose-bisphosphate carboxylase small chain: E6C67_07350.
- 2-Phosphoglycolate <=> Glycolate. 2-Phosphoglycolate + H2O <=> Glycolate + Orthophosphate (R01334, EC 3.1.3.18). Catalysed by phosphoglycolate phosphatase: E6C67_34685.
- Glycolate + Oxygen <=> Glyoxylate + Hydrogen peroxide (R00475, EC 1.1.3.15). Catalysed by glycolate dehydrogenase FAD-binding subunit: glcE (E6C67_30065); glycolate dehydrogenase iron-sulfur subunit: glcF (E6C67_30070).
- Glyoxylate + L-Glutamate <=> 2-Oxoglutarate + Glycine. Glycine + 2-Oxoglutarate <=> Glyoxylate + L-Glutamate (R00372, EC 2.6.1.44). Catalysed by alanine-glyoxylate transaminase / serine-glyoxylate transaminase / serine-pyruvate transaminase: E6C67_10255.
- Glyoxylate <=> Glycine. L-Alanine + Glyoxylate <=> Pyruvate + Glycine (R00369, EC 2.6.1.44). Catalysed by alanine-glyoxylate transaminase / serine-glyoxylate transaminase / serine-pyruvate transaminase: E6C67_10255.
- Glycine <=> Ammonia. Glycine + Tetrahydrofolate + NAD+ <=> 5,10-Methylenetetrahydrofolate + Ammonia + CO2 + NADH + H+ (R01221, EC 1.4.1.27). Catalysed by glycine cleavage system T protein (aminomethyltransferase): gcvT (E6C67_34905); glycine cleavage system H protein: gcvH (E6C67_34900).
- GTP <=> 2,5-Diamino-6-(5-phospho-D-ribosylamino)pyrimidin-4(3H)-one. GTP + 4 H2O <=> Formate + 2,5-Diamino-6-(5-phospho-D-ribosylamino)pyrimidin-4(3H)-one + 2 Orthophosphate (R00425, EC 3.5.4.25). Catalysed by GTP cyclohydrolase II: ribA (E6C67_28890); 3,4-dihydroxy 2-butanone 4-phosphate synthase / GTP cyclohydrolase II: ribB (E6C67_15900), ribB (E6C67_32280).
- 2,5-Diamino-6-(5-phospho-D-ribosylamino)pyrimidin-4(3H)-one <=> 5-Amino-6-(5'-phosphoribosylamino)uracil. 2,5-Diamino-6-(5-phospho-D-ribosylamino)pyrimidin-4(3H)-one + H2O <=> 5-Amino-6-(5'-phosphoribosylamino)uracil + Ammonia (R03459, EC 3.5.4.26). Catalysed by diaminohydroxyphosphoribosylaminopyrimidine deaminase / 5-amino-6-(5-phosphoribosylamino)uracil reductase: ribD (E6C67_32290).
- 5-Amino-6-(5'-phosphoribosylamino)uracil <=> 5-Amino-6-(5'-phospho-D-ribitylamino)uracil. 5-Amino-6-(5'-phospho-D-ribitylamino)uracil + NADP+ <=> 5-Amino-6-(5'-phosphoribosylamino)uracil + NADPH + H+ (R03458, EC 1.1.1.193). Catalysed by diaminohydroxyphosphoribosylaminopyrimidine deaminase / 5-amino-6-(5-phosphoribosylamino)uracil reductase: ribD.
- D-Ribulose 5-phosphate <=> L-3,4-Dihydroxybutan-2-one 4-phosphate. D-Ribulose 5-phosphate <=> L-3,4-Dihydroxybutan-2-one 4-phosphate + Formate (R07281, EC 4.1.99.12). Catalysed by 3,4-dihydroxy 2-butanone 4-phosphate synthase: ribB (E6C67_27340); 3,4-dihydroxy 2-butanone 4-phosphate synthase / GTP cyclohydrolase II: ribB.
- 2-Polyprenyl-6-hydroxyphenol <=> 2-Polyprenyl-6-methoxyphenol. 2-Polyprenyl-6-hydroxyphenol + S-Adenosyl-L-methionine <=> 2-Polyprenyl-6-methoxyphenol + S-Adenosyl-L-homocysteine (R08769, EC 2.1.1.222). Catalysed by 2-polyprenyl-6-hydroxyphenyl methylase / 3-demethylubiquinone-9 3-methyltransferase: ubiG (E6C67_28285).
- 2-Polyprenyl-6-methoxyphenol <=> 2-Methoxy-6-all-trans-polyprenyl-1,4-benzoquinol. 2-Polyprenyl-6-methoxyphenol + Oxygen <=> 2-Methoxy-6-all-trans-polyprenyl-1,4-benzoquinol + H2O (R12658, EC 1.14.13.-). Catalysed by 2-octaprenyl-6-methoxyphenol hydroxylase: E6C67_01350.
- 3-Demethylubiquinol <=> Ubiquinol. S-Adenosyl-L-methionine + 3-Demethylubiquinol <=> S-Adenosyl-L-homocysteine + Ubiquinol (R12657, EC 2.1.1.64). Catalysed by 2-polyprenyl-6-hydroxyphenyl methylase / 3-demethylubiquinone-9 3-methyltransferase: ubiG.
- meso-2,6-Diaminoheptanedioate <=> L-Lysine. meso-2,6-Diaminoheptanedioate <=> L-Lysine + CO2 (R00451, EC 4.1.1.20). Catalysed by diaminopimelate decarboxylase: lysA (E6C67_01420).
- D-Xylulose <=> D-Xylulose 5-phosphate. ATP + D-Xylulose <=> ADP + D-Xylulose 5-phosphate (R01639, EC 2.7.1.17). Catalysed by xylulokinase: xylB (E6C67_04565).
- 2,3,4,5-Tetrahydrodipicolinate <=> N-Succinyl-2-L-amino-6-oxoheptanedioate. Succinyl-CoA + 2,3,4,5-Tetrahydrodipicolinate + H2O <=> CoA + N-Succinyl-2-L-amino-6-oxoheptanedioate (R04365, EC 2.3.1.117). Catalysed by 2,3,4,5-tetrahydropyridine-2,6-dicarboxylate N-succinyltransferase: dapD (E6C67_30135).
- N-Succinyl-LL-2,6-diaminoheptanedioate <=> LL-2,6-Diaminoheptanedioate. N-Succinyl-LL-2,6-diaminoheptanedioate + H2O <=> Succinate + LL-2,6-Diaminoheptanedioate (R02734, EC 3.5.1.18). Catalysed by succinyl-diaminopimelate desuccinylase: E6C67_08890.
- L-Cystathionine <=> L-Homocysteine. L-Cystathionine + H2O <=> L-Homocysteine + Ammonia + Pyruvate (R01286, EC 4.4.1.13). Catalysed by cysteine-S-conjugate beta-lyase: metC (E6C67_34950).
- L-Homocysteine <=> L-Methionine. 5-Methyltetrahydrofolate + L-Homocysteine <=> Tetrahydrofolate + L-Methionine (R00946, EC 2.1.1.13). Catalysed by 5-methyltetrahydrofolate--homocysteine methyltransferase: metH (E6C67_31770).
- Phenylacetic acid <=> Phenylacetyl-CoA. ATP + Phenylacetic acid + CoA <=> AMP + Diphosphate + Phenylacetyl-CoA (R02539, EC 6.2.1.30). Catalysed by phenylacetate-CoA ligase: E6C67_13075.
- Phenylacetyl-CoA <=> 2-(1,2-Epoxy-1,2-dihydrophenyl)acetyl-CoA. Phenylacetyl-CoA + Oxygen + NADPH + H+ <=> 2-(1,2-Epoxy-1,2-dihydrophenyl)acetyl-CoA + H2O + NADP+ (R09838, EC 1.14.13.149). Catalysed by ring-1,2-phenylacetyl-CoA epoxidase subunit PaaA: paaA (E6C67_01260); ring-1,2-phenylacetyl-CoA epoxidase subunit PaaC: paaI (E6C67_01250); ring-1,2-phenylacetyl-CoA epoxidase subunit PaaD: paaJ (E6C67_01245); ring-1,2-phenylacetyl-CoA epoxidase subunit PaaE: paaK (E6C67_01240).
- 3-Oxoadipyl-CoA <=> Succinyl-CoA. Succinyl-CoA + Acetyl-CoA <=> CoA + 3-Oxoadipyl-CoA (R00829, EC 2.3.1.16). Catalysed by acetyl-CoA acyltransferase: E6C67_18340.
- Coproporphyrin III <=> Fe-coproporphyrin III. Fe-coproporphyrin III + 2 H+ <=> Coproporphyrin III + Fe2+ (R11329, EC 4.99.1.9). Catalysed by protoporphyrin/coproporphyrin ferrochelatase: hemH.
- L-Tryptophan <=> L-Formylkynurenine. L-Tryptophan + Oxygen <=> L-Formylkynurenine (R00678, EC 1.13.11.11). Catalysed by tryptophan 2,3-dioxygenase: kynA (E6C67_17320).
- 3-Hydroxy-L-kynurenine <=> 3-Hydroxyanthranilate. 3-Hydroxy-L-kynurenine + H2O <=> 3-Hydroxyanthranilate + L-Alanine (R02668, EC 3.7.1.3). Catalysed by kynureninase: kynU (E6C67_17325).
- Deamino-NAD+ <=> NAD+. ATP + Deamino-NAD+ + Ammonia <=> AMP + Diphosphate + NAD+ (R00189, EC 6.3.1.5). Catalysed by NAD+ synthase: E6C67_13655.
- Glycine <=> Iminoglycine. Glycine + Oxygen <=> Iminoglycine + Hydrogen peroxide (R07463, EC 1.4.3.19). Catalysed by glycine oxidase: thiO (E6C67_29920).
- 2-C-Methyl-D-erythritol 2,4-cyclodiphosphate <=> 1-Hydroxy-2-methyl-2-butenyl 4-diphosphate. 2-C-Methyl-D-erythritol 2,4-cyclodiphosphate + 2 Reduced ferredoxin <=> 1-Hydroxy-2-methyl-2-butenyl 4-diphosphate + H2O + 2 Oxidized ferredoxin (R08689, EC 1.17.7.1). Catalysed by (E)-4-hydroxy-3-methylbut-2-enyl-diphosphate synthase: ispG (E6C67_27155).
- 2-C-Methyl-D-erythritol 2,4-cyclodiphosphate <=> 1-Hydroxy-2-methyl-2-butenyl 4-diphosphate. 1-Hydroxy-2-methyl-2-butenyl 4-diphosphate + H2O + Oxidized flavodoxin <=> 2-C-Methyl-D-erythritol 2,4-cyclodiphosphate + Reduced flavodoxin (R10859, EC 1.17.7.3). Catalysed by (E)-4-hydroxy-3-methylbut-2-enyl-diphosphate synthase: ispG.
- 1-Hydroxy-2-methyl-2-butenyl 4-diphosphate <=> Isopentenyl diphosphate. 1-Hydroxy-2-methyl-2-butenyl 4-diphosphate + 2 Reduced ferredoxin + 2 H+ <=> Isopentenyl diphosphate + 2 Oxidized ferredoxin + H2O (R05884, EC 1.17.7.4). Catalysed by 4-hydroxy-3-methylbut-2-en-1-yl diphosphate reductase: ispH (E6C67_16145), ispH (E6C67_34915).
- Oxaloacetate <=> L-Aspartate. L-Aspartate + 2-Oxoglutarate <=> Oxaloacetate + L-Glutamate (R00355, EC 2.6.1.1). Catalysed by aspartate aminotransferase: E6C67_26880.
- Formylmethanofuran <=> 5-Formyl-5,6,7,8-tetrahydromethanopterin. Formylmethanofuran + 5,6,7,8-Tetrahydromethanopterin <=> Methanofuran + 5-Formyl-5,6,7,8-tetrahydromethanopterin (R03390, EC 2.3.1.101). Catalysed by formylmethanofuran--tetrahydromethanopterin N-formyltransferase: fhcD (E6C67_07200).
- 5-Formyl-5,6,7,8-tetrahydromethanopterin <=> 5,10-Methenyltetrahydromethanopterin. 5,10-Methenyltetrahydromethanopterin + H2O <=> 5-Formyl-5,6,7,8-tetrahydromethanopterin + H+ (R03464, EC 3.5.4.27). Catalysed by methenyltetrahydromethanopterin cyclohydrolase: E6C67_07175.
- Glycine <=> 5-Aminolevulinate. Succinyl-CoA + Glycine <=> 5-Aminolevulinate + CoA + CO2 (R00830, EC 2.3.1.37). Catalysed by 5-aminolevulinate synthase: hemA (E6C67_29265).
- N-Acetyl-L-glutamate <=> N-Acetyl-L-glutamate 5-phosphate. ATP + N-Acetyl-L-glutamate <=> ADP + N-Acetyl-L-glutamate 5-phosphate (R02649, EC 2.7.2.8). Catalysed by acetylglutamate kinase: argB (E6C67_30225).
- Anthraniloyl-CoA <=> 2-Methylquinolin-4-ol. Anthraniloyl-CoA + 2 Malonyl-CoA <=> 2-Methylquinolin-4-ol + 3 CO2 + 3 CoA (R12049, EC 2.3.1.-). Catalysed by acyl carrier protein: E6C67_18565.
- Indoleglycerol phosphate <=> Indole. Indoleglycerol phosphate <=> Indole + D-Glyceraldehyde 3-phosphate (R02340, EC 4.2.1.20). Catalysed by tryptophan synthase alpha chain: E6C67_28495.
- 3-Methyl-2-oxobutanoic acid <=> 2-Dehydropantoate. 5,10-Methylenetetrahydrofolate + 3-Methyl-2-oxobutanoic acid + H2O <=> Tetrahydrofolate + 2-Dehydropantoate (R01226, EC 2.1.2.11). Catalysed by 3-methyl-2-oxobutanoate hydroxymethyltransferase: panB (E6C67_23090).
- Pantetheine 4'-phosphate <=> Dephospho-CoA. ATP + Pantetheine 4'-phosphate <=> Diphosphate + Dephospho-CoA (R03035, EC 2.7.7.3). Catalysed by pantetheine-phosphate adenylyltransferase: coaD (E6C67_33845).
- Nitrogen <=> Ammonia. 16 ATP + Nitrogen + 8 Reduced ferredoxin + 8 H+ + 16 H2O <=> 16 Orthophosphate + 16 ADP + 8 Oxidized ferredoxin + 2 Ammonia + Hydrogen (R05185, EC 1.18.6.1). Catalysed by nitrogenase molybdenum-iron protein alpha chain: nifD (E6C67_31555); nitrogenase iron protein NifH: nifH (E6C67_31560).
- Acetate <=> Acetyl-CoA. ATP + Acetate + CoA <=> AMP + Diphosphate + Acetyl-CoA (R00235, EC 6.2.1.1). Catalysed by acetyl-CoA synthetase: E6C67_20005, acs (E6C67_25380).
- 10-Formyltetrahydrofolate <=> 5,10-Methenyltetrahydrofolate. 5,10-Methenyltetrahydrofolate + H2O <=> 10-Formyltetrahydrofolate + H+ (R01655, EC 3.5.4.9). Catalysed by methylenetetrahydrofolate dehydrogenase (NADP+) / methenyltetrahydrofolate cyclohydrolase: folD (E6C67_28530).
- 5,10-Methenyltetrahydrofolate <=> 5,10-Methylenetetrahydrofolate. 5,10-Methylenetetrahydrofolate + NADP+ <=> 5,10-Methenyltetrahydrofolate + NADPH (R01220, EC 1.5.1.5). Catalysed by methylenetetrahydrofolate dehydrogenase (NADP+) / methenyltetrahydrofolate cyclohydrolase: folD.
- 5,10-Methylenetetrahydrofolate <=> 5-Methyltetrahydrofolate. 5-Methyltetrahydrofolate + NAD+ <=> 5,10-Methylenetetrahydrofolate + NADH + H+ (R07168, EC 1.5.1.54). Catalysed by methylenetetrahydrofolate reductase (NADH): metF (E6C67_31755).
- O-Phospho-4-hydroxy-L-threonine <=> 2-Amino-3-oxo-4-phosphonooxybutyrate. O-Phospho-4-hydroxy-L-threonine + NAD+ <=> 2-Amino-3-oxo-4-phosphonooxybutyrate + NADH + H+ (R05681, EC 1.1.1.262). Catalysed by 4-hydroxythreonine-4-phosphate dehydrogenase: pdxA (E6C67_35505).
- 2-Amino-3-oxo-4-phosphonooxybutyrate <=> 3-Amino-2-oxopropyl phosphate. 2-Amino-3-oxo-4-phosphonooxybutyrate <=> 3-Amino-2-oxopropyl phosphate + CO2 (R07406, EC 1.1.1.262). Catalysed by 4-hydroxythreonine-4-phosphate dehydrogenase: pdxA.
- Pyridoxine phosphate <=> Pyridoxal phosphate. Pyridoxine phosphate + Oxygen <=> Hydrogen peroxide + Pyridoxal phosphate (R00278, EC 1.4.3.5). Catalysed by pyridoxamine 5'-phosphate oxidase: pdxH (E6C67_32175).
- UDP-N-acetyl-alpha-D-glucosamine <=> UDP-2-acetamido-2,6-dideoxy-beta-L-arabino-hexos-4-ulose. UDP-N-acetyl-alpha-D-glucosamine <=> UDP-2-acetamido-2,6-dideoxy-beta-L-arabino-hexos-4-ulose + H2O (R09697, EC 4.2.1.115). Catalysed by UDP-N-acetylglucosamine 4,6-dehydratase: pseB (E6C67_03250).
- 2-trans,6-trans-Farnesal <=> Farnesoic acid. 2-trans,6-trans-Farnesal + NAD+ + H2O <=> Farnesoic acid + NADH + H+ (R08146, EC 1.2.1.3). Catalysed by aldehyde dehydrogenase (NAD+): E6C67_10095, E6C67_12115.
- L-Glutamine <=> Carbamoyl phosphate. 2 ATP + L-Glutamine + HCO3- + H2O <=> 2 ADP + Orthophosphate + L-Glutamate + Carbamoyl phosphate (R00575, EC 6.3.5.5). Catalysed by carbamoyl-phosphate synthase large subunit: E6C67_03730; carbamoyl-phosphate synthase small subunit: carA (E6C67_32445).
- Orotidine 5'-phosphate <=> UMP. Orotidine 5'-phosphate <=> UMP + CO2 (R00965, EC 4.1.1.23). Catalysed by orotidine-5'-phosphate decarboxylase: pyrF (E6C67_29235).
